Alanine, aspartate and glutamate metabolism in Streptosporangium roseum DSM 43021
Subsystem of KBase model GCF_000024865.1, a genome-scale metabolic model of Streptosporangium roseum DSM 43021. It holds 16 reactions and 36 genes.
The model file names no subsystems; reactions are grouped by the subsystem or pathway that their identifiers have in BiGG, VMH, KEGG or MetaCyc, so a group may be only a fragment of its pathway.

1. (S)-1-pyrroline-5-carboxylate:NAD+ oxidoreductase (rxn00503_c0), EC 1.5.1.12
   2 H2O + NAD + 1-Pyrroline-5-carboxylate <-> NADH + L-Glutamate + H+  (cytosol)
   Genes: SROS_RS15000

2. L-glutamine:D-fructose-6-phosphate isomerase (deaminating) (rxn00555_c0), EC 2.6.1.16
   L-Glutamine + D-fructose-6-phosphate <-> L-Glutamate + D-Glucosamine phosphate  (cytosol)
   Genes: SROS_RS05445 and SROS_RS30290

3. L-Glutamate:NAD+ oxidoreductase (deaminating) (rxn00182_c0), EC 1.4.1.2, 1.4.1.3, 1.4.1.4
   H2O + NAD + L-Glutamate <-> NADH + NH3 + 2-Oxoglutarate + H+  (cytosol)
   Genes: SROS_RS06960 or SROS_RS11265

4. 4-Aminobutanoate:2-oxoglutarate aminotransferase (rxn01204_c0), EC 2.6.1.19
   2-Oxoglutarate + GABA <-> L-Glutamate + 4-Oxobutanoate  (cytosol)
   Genes: SROS_RS09455

5. L-Glutamate:ammonia ligase (ADP-forming) (rxn00187_c0), EC 6.3.1.2
   ATP + NH3 + L-Glutamate -> ADP + Phosphate + L-Glutamine + H+  (cytosol)
   Genes: (SROS_RS12650 and SROS_RS12735) or SROS_RS09850

6. L-aspartate:L-glutamine amido-ligase (AMP-forming) (rxn00416_c0), EC 6.3.5.4
   H2O + ATP + L-Aspartate + L-Glutamine -> PPi + AMP + L-Glutamate + 2 H+ + L-Asparagine  (cytosol)
   Genes: SROS_RS17145 and SROS_RS31385 and SROS_RS20240 and SROS_RS25330

7. L-Glutamate:NADP+ oxidoreductase (deaminating) (rxn00184_c0), EC 1.4.1.3, 1.4.1.4
   H2O + NADP + L-Glutamate <-> NADPH + NH3 + 2-Oxoglutarate + H+  (cytosol)
   Genes: SROS_RS11265 and SROS_RS26615

8. L-Aspartate:2-oxoglutarate aminotransferase (rxn00260_c0), EC 2.6.1.1
   2-Oxoglutarate + L-Aspartate <-> L-Glutamate + Oxaloacetate  (cytosol)
   Genes: SROS_RS31730 and SROS_RS41035 and SROS_RS28715 and SROS_RS25220 and SROS_RS10780 and SROS_RS19935 and SROS_RS44855 and SROS_RS05085 and SROS_RS42135 and SROS_RS27040 and SROS_RS10380

9. L-Glutamate:NADP+ oxidoreductase (transaminating) (rxn00085_c0), EC 1.4.1.13
   NADP + 2 L-Glutamate <-> NADPH + 2-Oxoglutarate + L-Glutamine + H+  (cytosol)
   Genes: SROS_RS14290 and SROS_RS14295

10. L-Glutamine amidohydrolase (rxn00189_c0), EC 3.5.1.2, 3.5.1.38, 6.3.5.4
   H2O + L-Glutamine -> NH3 + L-Glutamate  (cytosol)
   Genes: SROS_RS12600

11. L-Asparagine amidohydrolase (rxn00342_c0), EC 3.5.1.1, 3.5.1.38
   H2O + L-Asparagine -> NH3 + L-Aspartate  (cytosol)
   Genes: SROS_RS01580

12. L-Aspartic acid:oxygen oxidoreductase (deaminating) (rxn00262_c0), EC 1.4.3.16, 1.4.3.2
   H2O + O2 + L-Aspartate -> NH3 + H2O2 + Oxaloacetate  (cytosol)
   Genes: SROS_RS44215

13. L-Citrulline:L-aspartate ligase (AMP-forming) (rxn01434_c0), EC 6.3.4.5
   ATP + L-Aspartate + Citrulline <-> PPi + AMP + 2 H+ + L-Argininosuccinate  (cytosol)
   Genes: SROS_RS29290 and SROS_RS45125

14. 2-(Nomega-L-arginino)succinate arginine-lyase (fumarate-forming) (rxn00802_c0), EC 4.3.2.1
   L-Argininosuccinate <-> L-Arginine + Fumarate  (cytosol)
   Genes: SROS_RS29285

15. Succinate-semialdehyde:NAD+ oxidoreductase (rxn00508_c0), EC 1.2.1.16, 1.2.1.24
   H2O + NAD + 4-Oxobutanoate -> NADH + Succinate + 2 H+  (cytosol)
   Genes: SROS_RS19040

16. L-Alanine:NAD+ oxidoreductase (deaminating) (rxn00278_c0), EC 1.4.1.1
   H2O + NAD + L-Alanine <-> NADH + NH3 + Pyruvate + H+  (cytosol)
   Genes: SROS_RS07305 and SROS_RS12430

Genes: SROS_RS44215, SROS_RS17145, SROS_RS31385, SROS_RS20240, SROS_RS25330, SROS_RS29285, SROS_RS05445, SROS_RS30290, SROS_RS15000, SROS_RS06960, SROS_RS11265, SROS_RS09455, SROS_RS19040, SROS_RS12650, SROS_RS12735, SROS_RS09850, SROS_RS12600, SROS_RS26615, SROS_RS07305, SROS_RS12430, SROS_RS31730, SROS_RS41035, SROS_RS28715, SROS_RS25220, SROS_RS10780, SROS_RS19935, SROS_RS44855, SROS_RS05085, SROS_RS42135, SROS_RS27040, SROS_RS10380, SROS_RS29290, SROS_RS45125, SROS_RS14290, SROS_RS14295, SROS_RS01580